Glycerophospholipid metabolism in Ehrlichia canis (strain Jake)
Subsystem of Path2Models BMID000000142003, a genome-scale metabolic model of Ehrlichia canis (strain Jake). It holds 10 reactions and 9 genes.
The model assigns no subsystems; reactions are grouped by the KEGG pathway of their KEGG reaction, so a group may be only a fragment of its pathway. Arrows are two-way because the pipeline did not curate directions.

- H(+) + CMP + 3-sn-phosphatidyl-L-serine <-> a CDP-diacylglycerol + L-serine in the intracellular. CDP-diacylglycerol:L-serine 3-phosphatidyltransferase (EC 2.7.8.8), encoded by Ecaj_0295. KEGG R01800.
- H(+) + diphosphate(3-) + a CDP-diacylglycerol <-> H(+) + a 1,2-diacylglycerol-3-phosphate + CTP(3-) in the intracellular. CTP:phosphatidate cytidyltransferase (EC 2.7.7.41), encoded by Ecaj_0757. KEGG R01799.
- a 1,2-diacylglycerol-3-phosphate + CoA <-> 1-acyl-sn-glycerol 3-phosphate + acyl-CoA in the intracellular. acyl-CoA:1-acyl-sn-glycerol-3-phosphate 2-O-acyltransferase (EC 2.3.1.51), encoded by Ecaj_0042. KEGG R02241.
- CoA + 1-acyl-sn-glycerol 3-phosphate <-> acyl-CoA + sn-glycerol 3-phosphate(2-) in the intracellular. acyl-CoA:sn-glycerol-3-phosphate 1-O-acyltransferase (EC 2.3.1.15), encoded by Ecaj_0007 or Ecaj_0575. KEGG R00851.
- H(+) + NADH(2-) + glycerone phosphate <-> sn-glycerol 3-phosphate(2-) + NAD(+) in the intracellular. sn-Glycerol-3-phosphate:NAD+ 2-oxidoreductase (EC 1.1.1.261, 1.1.1.8, 1.1.1.94), encoded by Ecaj_0667. KEGG R00842.
- H(+) + NADPH + glycerone phosphate <-> NADP(+) + sn-glycerol 3-phosphate(2-) in the intracellular. sn-Glycerol-3-phosphate:NADP+ 2-oxidoreductase (EC 1.1.1.261, 1.1.1.94), encoded by Ecaj_0667. KEGG R00844.
- H2O + 3-(3-sn-phosphatidyl)-sn-glycerol 1-phosphate <-> sn-glycerol 3-phosphate(2-) + phosphate in the intracellular. Phosphatidylglycerophosphate phosphohydrolase (EC 3.1.3.27), encoded by Ecaj_0200. KEGG R02029.
- H(+) + CMP + 3-(3-sn-phosphatidyl)-sn-glycerol 1-phosphate <-> a CDP-diacylglycerol + sn-glycerol 3-phosphate(2-) in the intracellular. CDP-diacylglycerol:sn-glycerol-3-phosphate 3-phosphatidyltransferase (EC 2.7.8.5), encoded by Ecaj_0867. KEGG R01801.
- ethanolamine + 3-sn-phosphatidyl-L-serine <-> sn-glycero-3-phosphoethanolamine zwitterion + L-serine in the intracellular. L-1-phosphatidylethanolamine:L-serine phosphatidyltransferase (EC 2.7.8.29), encoded by Ecaj_0296. KEGG R07376.
- H(+) + 3-sn-phosphatidyl-L-serine <-> CO(2) + sn-glycero-3-phosphoethanolamine zwitterion in the intracellular. Phsophatidyl-L-serine carboxy-lyase (EC 4.1.1.65), encoded by Ecaj_0296. KEGG R02055.

Genes: Ecaj_0295, Ecaj_0042, Ecaj_0007, Ecaj_0575, Ecaj_0667, Ecaj_0200, Ecaj_0757, Ecaj_0296, Ecaj_0867